Gordonibacter pamelaeae 7-10-1-bT, DSM 19378 (opencobra/cobratoolbox): Glutamate metabolism
Organism: Gordonibacter pamelaeae
7 reactions and 8 genes.

1. glutamate racemase, EC 5.1.1.3
   D-Glutamate <=> L-glutamate(1-)  (cytosol)
   Genes: 657308.3.peg.2995

2. Glutamine Synthetase, EC 6.3.1.2
   ATP + L-glutamate(1-) + Ammonium => ADP + L-glutamine + H+ + phosphate  (cytosol)
   Genes: 657308.3.peg.1776 or 657308.3.peg.663

3. L-Glutamate:NADP+ oxidoreductase (transaminating)
   2 L-glutamate(1-) + NADP+ <=> 2-Oxoglutarate + L-glutamine + H+ + NADPH  (cytosol)
   Genes: 657308.3.peg.1212 and 657308.3.peg.1779 and 657308.3.peg.1830

4. glutamate dehydrogenase (NADP), EC 1.4.1.13, 1.4.1.3, 1.4.1.4
   L-glutamate(1-) + H2O + NADP+ <=> 2-Oxoglutarate + H+ + NADPH + Ammonium  (cytosol)
   Genes: 657308.3.peg.105

5. glutamate synthase (NADPH), EC 1.4.1.13
   2-Oxoglutarate + L-glutamine + H+ + NADPH => 2 L-glutamate(1-) + NADP+  (cytosol)
   Genes: 657308.3.peg.1212 and (657308.3.peg.1779 or 657308.3.peg.1830)

6. Glutamate Decarboxylase, EC 4.1.1.15
   L-glutamate(1-) + H+ => 4-Aminobutanoate + CO2  (cytosol)
   Genes: 657308.3.peg.2084

7. 1-pyrroline-5-carboxylate dehydrogenase, EC 1.2.1.88, 1.5.1.12
   1-Pyrroline-5-carboxylate + 2 H2O + NAD+ => L-glutamate(1-) + H+ + NADH  (cytosol)

Genes: 657308.3.peg.1776, 657308.3.peg.663, 657308.3.peg.2084, 657308.3.peg.105, 657308.3.peg.1212, 657308.3.peg.1779, 657308.3.peg.1830, 657308.3.peg.2995